Gut microbiome atlas model msp_0426: Valine, leucine and isoleucine degradation
Organism: Dialister sp. CAG:486 (metagenomic species pangenome msp_0426)
10 reactions.
The model file names no subsystems; reactions are grouped by the subsystem or pathway that their identifiers have in BiGG, VMH, KEGG or MetaCyc, so a group may be only a fragment of its pathway.

1. (R)-2-Methyl-3-oxopropanoyl-CoA CoA-carbonylmutase (rxn00602), EC 5.4.99.2
   L-methylmalonyl-CoA ⇌ Succinyl-CoA  (cytosol)

2. Propanoyl-CoA:carbon-dioxide ligase (ADP-forming) (rxn01355), EC 6.4.1.3
   ATP + Propionyl-CoA + H2CO3 → ADP + Phosphate + H+ + D-methylmalonyl-CoA  (cytosol)

3. (R)-2-Methyl-3-oxopropanoyl-CoA 2-epimerase (rxn01996), EC 5.1.99.1
   L-methylmalonyl-CoA ⇌ D-methylmalonyl-CoA  (cytosol)

4. (S)-Methylmalonate semialdehyde:NAD+ oxidoreductase (rxn02729), EC 1.2.1.3
   H2O + NAD + 3-Oxo-2-methylpropanoate → NADH + 2 H+ + Methylmalonate  (cytosol)

5. 3-Hydroxyisopentyl-CoA hydro-lyase (rxn02888), EC 4.2.1.17
   3-Hydroxyisovaleryl-CoA → H2O + Dimethylacryloyl-CoA  (cytosol)

6. 3-Methylbutanoyl-CoA:(acceptor) 2,3-oxidoreductase (rxn02866), EC 1.3.99.3, 1.3.99.10
   FADH2 + Dimethylacryloyl-CoA → FAD + Isovaleryl-CoA  (cytosol)

7. L-Alanine:3-oxopropanoate aminotransferase (rxn02925), EC 2.6.1.18
   L-Alanine + 3-Oxo-2-methylpropanoate ⇌ Pyruvate + L-3-Amino-isobutyrate  (cytosol)

8. (2S,3S)-3-hydroxy-2-methylbutanoyl-CoA:NAD+ oxidoreductase (rxn02933), EC 1.1.1.35, 1.1.1.178
   NADH + H+ + 2-Methylacetoacetyl-CoA → NAD + 2-methyl-3-hydroxy-butyryl-CoA  (cytosol)

9. (2S,3S)-3-Hydroxy-2-methylbutanoyl-CoA hydro-liase (rxn02934), EC 4.2.1.17
   2-methyl-3-hydroxy-butyryl-CoA ⇌ H2O + Tiglyl-CoA  (cytosol)

10. (S)-3-Hydroxyisobutyryl-CoA hydro-lyase (rxn02949), EC 4.2.1.17
   H2O + Methacrylyl-CoA ⇌ (S)-3-Hydroxyisobutyryl-CoA  (cytosol)